1736318.0 (lanl/friendlyNets): Glycolysis / Gluconeogenesis
Organism: Pseudorhodoferax sp. Leaf274
18 reactions and 47 genes.
The model file names no subsystems; reactions are grouped by the subsystem or pathway that their identifiers have in BiGG, VMH, KEGG or MetaCyc, so a group may be only a fragment of its pathway.

reaction | equation | compartment | EC | gene rule | PMID
rxn00781_c0: D-Glyceraldehyde-3-phosphate:NAD+ oxidoreductase(phosphorylating) | NAD + Phosphate + Glyceraldehyde3-phosphate <-> 1,3-Bisphospho-D-glycerate + NADH + H+ | cytosol | 1.2.1.12, 1.2.1.59 | WP_056897443.1 | -
rxn01100_c0: ATP:3-phospho-D-glycerate 1-phosphotransferase | ATP + 3-Phosphoglycerate <-> ADP + 1,3-Bisphospho-D-glycerate | cytosol | 2.7.2.3 | WP_056897836.1 | -
rxn00305_c0: GTP:oxaloacetate carboxy-lyase (adding GTP;phosphoenolpyruvate-forming) | Oxaloacetate + GTP -> CO2 + GDP + Phosphoenolpyruvate | cytosol | 4.1.1.32 | WP_056897672.1 | -
rxn00459_c0: 2-phospho-D-glycerate hydro-lyase (phosphoenolpyruvate-forming) | 2-Phospho-D-glycerate <-> H2O + Phosphoenolpyruvate | cytosol | 4.2.1.11 | WP_056900156.1 | -
rxn02380_c0: beta-D-Glucose 6-phosphate ketol-isomerase | beta-D-Glucose 6-phosphate <-> D-fructose-6-phosphate | cytosol | 5.3.1.9 | WP_056898320.1 | -
rxn00499_c0: (S)-Lactate:NAD+ oxidoreductase | NAD + L-Lactate <-> NADH + Pyruvate + H+ | cytosol | 1.1.1.27 | WP_056898802.1 or WP_056897547.1 or WP_056902485.1 or WP_082525132.1 or WP_056900762.1 | -
rxn00148_c0: ATP:pyruvate 2-O-phosphotransferase | ATP + Pyruvate -> ADP + Phosphoenolpyruvate + H+ | cytosol | 2.7.1.40 | WP_056898512.1 or WP_056897839.1 | -
rxn00011_c0: pyruvate:thiamin diphosphate acetaldehydetransferase (decarboxylating) | Pyruvate + TPP + H+ -> CO2 + 2-Hydroxyethyl-ThPP | cytosol | 1.2.4.1, 2.2.1.6, 4.1.1.1 | (WP_056900936.1 and (WP_056899261.1 or WP_056901127.1)) or WP_056901110.1 or WP_056899012.1 or WP_056901385.1 | -
rxn02342_c0: 2-(alpha-Hydroxyethyl)thiamine diphosphate:lipoamide | 2-Hydroxyethyl-ThPP + Lipoamide <-> S-Acetyldihydrolipoamide + TPP | cytosol | 1.2.4.1 | WP_056901110.1 or WP_056899012.1 or WP_056901385.1 | -
rxn01871_c0: acetyl-CoA:enzyme N6-(dihydrolipoyl)lysine S-acetyltransferase | Acetyl-CoA + Dihydrolipoamide <-> CoA + S-Acetyldihydrolipoamide | cytosol | 2.3.1.12 | WP_056901111.1 or WP_056899011.1 | -
rxn00747_c0: D-glyceraldehyde-3-phosphate aldose-ketose-isomerase | Glyceraldehyde3-phosphate <-> Glycerone-phosphate | cytosol | 5.3.1.1 | WP_156374436.1 | -
rxn01106_c0: 2-Phospho-D-glycerate 2,3-phosphomutase | 2-Phospho-D-glycerate <-> 3-Phosphoglycerate | cytosol | 5.4.2.1, 5.4.2.11, 5.4.2.12 | WP_056900786.1 or WP_056898371.1 | -
rxn00543_c0: Ethanol:NAD+ oxidoreductase | Ethanol + NAD <-> NADH + H+ + Acetaldehyde | cytosol | 1.1.1.1, 1.1.1.71 | WP_082525062.1 or WP_056898896.1 or WP_056900650.1 or WP_056899717.1 or WP_056901885.1 or WP_056899358.1 or WP_056901873.1 or WP_200930582.1 or WP_056901876.1 or WP_056901677.1 | -
rxn00506_c0: Acetaldehyde:NAD+ oxidoreductase | H2O + NAD + Acetaldehyde -> NADH + Acetate + 2 H+ | cytosol | 1.2.1.3, 1.2.1.5 | WP_056899529.1 or WP_056899718.1 or WP_056898916.1 or WP_056900924.1 or WP_056902483.1 | -
rxn00172_c0: Acetate:CoA ligase (ADP-forming) | Acetate + ATP + CoA -> ADP + Phosphate + Acetyl-CoA | cytosol | 6.2.1.13 | WP_056901939.1 or WP_162243828.1 or WP_056897428.1 | -
rxn00175_c0: Acetate:CoA ligase (AMP-forming) | ATP + CoA + Acetate -> PPi + AMP + Acetyl-CoA + H+ | cytosol | 6.2.1.1 | WP_056897292.1 or WP_056900888.1 | -
rxn00507_c0: Acetaldehyde:NADP+ oxidoreductase | H2O + NADP + Acetaldehyde <-> NADPH + Acetate + 2 H+ | cytosol | 1.2.1.3, 1.2.1.4, 1.2.1.5 | WP_056901496.1 or WP_056901875.1 | -
rxn00704_c0: alpha-D-Glucose 1-phosphate 1,6-phosphomutase | Glucose-1-phosphate <-> D-glucose-6-phosphate | cytosol | 5.4.2.2, 5.4.2.5 | WP_056902667.1 or WP_056900627.1 | -

Genes: WP_056901110.1, WP_056899012.1, WP_056901385.1, WP_056901939.1, WP_162243828.1, WP_056897428.1, WP_056898512.1, WP_056897839.1, WP_056897443.1, WP_056899529.1, WP_056899718.1, WP_056898916.1, WP_056900924.1, WP_056902483.1, WP_056897672.1, WP_056898320.1, WP_056898802.1, WP_056897547.1, WP_056902485.1, WP_082525132.1, WP_056900762.1, WP_156374436.1, WP_056901111.1, WP_056899011.1, WP_056897836.1, WP_056900786.1, WP_056898371.1, WP_082525062.1, WP_056898896.1, WP_056900650.1, WP_056899717.1, WP_056901885.1, WP_056899358.1, WP_056901873.1, WP_200930582.1, WP_056901876.1, WP_056901677.1, WP_056900936.1, WP_056899261.1, WP_056901127.1, WP_056900156.1, WP_056897292.1, WP_056900888.1, WP_056902667.1, WP_056900627.1, WP_056901496.1, WP_056901875.1